One subsystem of filtered-Reactions.tbl (DriesClose/Validation-PaRMMoSaHN), a genome-scale metabolic model of an organism or community that the file does not name: 6 reactions and 9 genes.

reaction | equation | compartment | EC | gene rule | PMID
5,6-Dihydrouracil:NADP+ oxidoreductase | NADP + Hydrouracil <-> H+ + NADPH + Uracil | cytosol | 1.3.1.2 | EGBHEG_00395 or EGBHEG_02130 or EGBHEG_12370 or EGBHEG_13010 or EGBHEG_20880 or EGBHEG_26135 | -
5,6-Dihydrothymine:NADP+ oxidoreductase | NADP + Dihydrothymine <-> H+ + NADPH + Thymine | cytosol | 1.3.1.2 | EGBHEG_00395 or EGBHEG_02130 or EGBHEG_12370 or EGBHEG_13010 or EGBHEG_20880 or EGBHEG_26135 | -
5,6-Dihydrouracil amidohydrolase | H2O + Hydrouracil -> H+ + 3-Ureidopropanoate | cytosol | 3.5.2.2 | EGBHEG_00985 or EGBHEG_01130 or EGBHEG_25065 | -
5,6-Dihydrothymine amidohydrolase | H2O + Dihydrothymine <-> H+ + 3-Ureidoisobutyrate | cytosol | 3.5.2.2 | EGBHEG_00985 or EGBHEG_01130 or EGBHEG_25065 | -
5,6-dihydro-5-fluorouracil:NADP+ 5-oxidoreductase | H+ + NADPH + 5-FU <-> NADP + 5-Fluorodihydrouracil | cytosol | 1.3.1.2 | EGBHEG_00395 or EGBHEG_02130 or EGBHEG_12370 or EGBHEG_13010 or EGBHEG_20880 or EGBHEG_26135 | -
5,6-dihydro-5-fluorouracil amidohydrolase | H2O + 5-Fluorodihydrouracil <-> H+ + 2-Fluoro-3-ureidopropionic acid | cytosol | 3.5.2.2 | EGBHEG_00985 or EGBHEG_01130 or EGBHEG_25065 | -

Genes: EGBHEG_00395, EGBHEG_02130, EGBHEG_12370, EGBHEG_13010, EGBHEG_20880, EGBHEG_26135, EGBHEG_00985, EGBHEG_01130, EGBHEG_25065

Subsystem: thymine degradation